Transport, extracellular in an organism or community that the file does not name
Subsystem of GCF_964251365.1 (pascalaldo/bigg_models_data), a genome-scale metabolic model of an organism or community that the file does not name. It holds 30 reactions and 52 genes.
The model file names no subsystems; reactions are grouped by the subsystem or pathway that their identifiers have in BiGG, VMH, KEGG or MetaCyc, so a group may be only a fragment of its pathway.

1. Acetaldehyde reversible transport
   Acetaldehyde [extracellular space] <=> Acetaldehyde [cytosol]
   Genes: none (spontaneous)

2. N-acetyl-D-mannosamine transport via PTS
   N-Acetyl-D-mannosamine [extracellular space] + Phosphoenolpyruvate [cytosol] => N-Acetyl-D-mannosamine 6-phosphate [cytosol] + Pyruvate [cytosol]
   Genes: CLOINNGCF_964251365_13275 or (CLOINNGCF_964251365_04905 and CLOINNGCF_964251365_16015)

3. L alanine reversible transport via proton symport
   L-Alanine [extracellular space] + H+ [extracellular space] => L-Alanine [cytosol] + H+ [cytosol]
   Genes: CLOINNGCF_964251365_08050 or CLOINNGCF_964251365_09000

4. Alanine-Sodium symporter
   L-Alanine [extracellular space] + Sodium [extracellular space] => L-Alanine [cytosol] + Sodium [cytosol]
   Genes: CLOINNGCF_964251365_08050 or CLOINNGCF_964251365_09000

5. Biotin uptake
   Biotin [extracellular space] + H+ [extracellular space] => Biotin [cytosol] + H+ [cytosol]
   Genes: CLOINNGCF_964251365_05055

6. Benzoate transport (diffusion)
   Benzoate [extracellular space] <=> Benzoate [cytosol]
   Genes: none (spontaneous)

7. CO2 transporter via diffusion
   CO2 [extracellular space] <=> CO2 [cytosol]
   Genes: none (spontaneous)

8. Deoxycytidine transport in via proton symport
   Deoxycytidine [extracellular space] + H+ [extracellular space] => Deoxycytidine [cytosol] + H+ [cytosol]

9. Deoxyribose transport via ABC system
   ATP [cytosol] + Deoxyribose [extracellular space] + H2O [cytosol] => ADP [cytosol] + Deoxyribose [cytosol] + H+ [cytosol] + Phosphate [cytosol]
   Genes: CLOINNGCF_964251365_00805 and CLOINNGCF_964251365_05505

10. Iron  II  transport
   Fe2+ [extracellular space] => Fe2+ [cytosol]
   Genes: CLOINNGCF_964251365_06740 or CLOINNGCF_964251365_08985 or CLOINNGCF_964251365_12370 or CLOINNGCF_964251365_12910 or CLOINNGCF_964251365_12915 or CLOINNGCF_964251365_13305 or CLOINNGCF_964251365_13310 or CLOINNGCF_964251365_13315 or CLOINNGCF_964251365_17925

11. Fructose transport via PEP:Pyr PTS (f6p generating)
   D-Fructose [extracellular space] + Phosphoenolpyruvate [cytosol] => D-Fructose 6-phosphate [cytosol] + Pyruvate [cytosol]
   Genes: CLOINNGCF_964251365_07335 or (CLOINNGCF_964251365_05575 and CLOINNGCF_964251365_05580) or (CLOINNGCF_964251365_10485 and CLOINNGCF_964251365_10490) or (CLOINNGCF_964251365_02590 and CLOINNGCF_964251365_08275 and CLOINNGCF_964251365_11870) or (CLOINNGCF_964251365_06690 and CLOINNGCF_964251365_10305 and CLOINNGCF_964251365_10310) or (CLOINNGCF_964251365_07800 and CLOINNGCF_964251365_12120 and CLOINNGCF_964251365_12125 and CLOINNGCF_964251365_19625) or (CLOINNGCF_964251365_11180 and CLOINNGCF_964251365_16210 and CLOINNGCF_964251365_17395 and CLOINNGCF_964251365_21865) or (CLOINNGCF_964251365_13175 and CLOINNGCF_964251365_13180 and CLOINNGCF_964251365_13185 and CLOINNGCF_964251365_13195)

12. Glycine reversible transport via proton symport
   Glycine [extracellular space] + H+ [extracellular space] => Glycine [cytosol] + H+ [cytosol]
   Genes: CLOINNGCF_964251365_09000

13. Guanine transport
   Guanine [extracellular space] <=> Guanine [cytosol]
   Genes: CLOINNGCF_964251365_15105

14. Guanine reversible transport via proton symport
   Guanine [extracellular space] + H+ [extracellular space] => Guanine [cytosol] + H+ [cytosol]
   Genes: CLOINNGCF_964251365_09095

15. H2O transport via diffusion
   H2O [extracellular space] <=> H2O [cytosol]
   Genes: none (spontaneous)

16. Hypoxanthine reversible transport via proton symport
   H+ [extracellular space] + Hypoxanthine [extracellular space] => H+ [cytosol] + Hypoxanthine [cytosol]
   Genes: CLOINNGCF_964251365_09095

17. Potassium reversible transport  via proton symport
   H+ [extracellular space] + Potassium [extracellular space] => H+ [cytosol] + Potassium [cytosol]
   Genes: CLOINNGCF_964251365_14835

18. Maltose transport in via proton symport
   H+ [extracellular space] + Maltose [extracellular space] => H+ [cytosol] + Maltose [cytosol]
   Genes: CLOINNGCF_964251365_04305

19. D mannose transport in via proton symport
   H+ [extracellular space] + D-Mannose [extracellular space] => H+ [cytosol] + D-Mannose [cytosol]
   Genes: CLOINNGCF_964251365_04305

20. Sodium proton antiporter  HNA is 11
   H+ [extracellular space] + Sodium [cytosol] => H+ [cytosol] + Sodium [extracellular space]
   Genes: CLOINNGCF_964251365_02245

21. Ammonia reversible transport
   Ammonium [extracellular space] <=> Ammonium [cytosol]
   Genes: CLOINNGCF_964251365_00615

22. Heme transport
   Protoheme [extracellular space] <=> Protoheme [cytosol]
   Genes: CLOINNGCF_964251365_05350

23. Spermidine transport in via proton antiport
   H+ [extracellular space] + Spermidine [cytosol] => H+ [cytosol] + Spermidine [extracellular space]
   Genes: CLOINNGCF_964251365_03525

24. Sucrose transport in via proton symport
   H+ [extracellular space] + Sucrose [extracellular space] => H+ [cytosol] + Sucrose [cytosol]
   Genes: CLOINNGCF_964251365_04305

25. Thymine reversible transport via facilated diffusion
   Thymine [extracellular space] <=> Thymine [cytosol]
   Genes: CLOINNGCF_964251365_15105

26. Uracil transport via facilated diffusion
   Uracil [extracellular space] <=> Uracil [cytosol]
   Genes: CLOINNGCF_964251365_15105

27. D xylose reversible transport
   D-Xylose [extracellular space] <=> D-Xylose [cytosol]
   Genes: CLOINNGCF_964251365_02065 and CLOINNGCF_964251365_02070 and CLOINNGCF_964251365_11065 and CLOINNGCF_964251365_17330

Boundary reactions, extracellular space, both ways: L-Arabinose; Glycolaldehyde.

Boundary reactions, cytosol, both ways: D-Aspartate.